Cardiolipin Biosynthesis CL(i-14:0/16:0/19:0/19:0) (PW237456)

Organism: Homo sapiens
Category: Metabolic

Summary:
Cardiolipin (CL) is an important component of the inner mitochondrial membrane where it constitutes about 20% of the total lipid composition. It is essential for the optimal function of numerous enzymes that are involved in mitochondrial energy metabolism (Wikipedia). Cardiolipin biosynthesis occurs mainly in the mitochondria, but there also exists an alternative synthesis route for CDP-diacylglycerol that takes place in the endoplasmic reticulum. This second route may supplement this pathway. All membrane-localized enzymes are coloured dark green in the image. First, dihydroxyacetone phosphate (or glycerone phosphate) from glycolysis is used by the cytosolic enzyme glycerol-3-phosphate dehydrogenase [NAD(+)] to synthesize sn-glycerol 3-phosphate. Second, the mitochondrial outer membrane enzyme glycerol-3-phosphate acyltransferase esterifies an acyl-group to the sn-1 position of sn-glycerol 3-phosphate to form 1-acyl-sn-glycerol 3-phosphate (lysophosphatidic acid or LPA). Third, the enzyme 1-acyl-sn-glycerol-3-phosphate acyltransferase converts LPA into phosphatidic acid (PA or 1,2-diacyl-sn-glycerol 3-phosphate) by esterifying an acyl-group to the sn-2 position of the glycerol backbone. PA is then transferred to the inner mitochondrial membrane to continue cardiolipin synthesis. Fourth, magnesium-dependent phosphatidate cytidylyltransferase catalyzes the conversion of PA into CDP-diacylglycerol. Fifth, CDP-diacylglycerol--glycerol-3-phosphate 3-phosphatidyltransferase synthesizes phosphatidylglycerophosphate (PGP). Sixth, phosphatidylglycerophosphatase and protein-tyrosine phosphatase dephosphorylates PGP to form phosphatidylglycerol (PG). Last, cardiolipin synthase catalyzes the synthesis of cardiolipin by transferring a phosphatidyl group from a second CDP-diacylglycerol to PG. It requires a divalent metal cation cofactor.

Reactions among these elements:
1. Dihydroxyacetone phosphate + NADH => Glycerol 3-phosphate + NAD; catalysed by Glycerol-3-phosphate dehydrogenase [NAD(+)], cytoplasmic (GPD1)
2. Isotetradecanoyl-CoA + Glycerol 3-phosphate => Coenzyme A + LysoPA(i-14:0/0:0); catalysed by Glycerol-3-phosphate acyltransferase (GPAM)

Proteins:
Glycerol-3-phosphate dehydrogenase [NAD(+)], cytoplasmic (GPD1, P21695); 1-Acyl-sn-glycerol-3-phosphate acyltransferase epsilon (AGPAT5, Q9NUQ2); Phosphatidate cytidylyltransferase 2 (CDS2, O95674); CDP-diacylglycerol--glycerol-3-phosphate 3-phosphatidyltransferase, mitochondrial (PGS1, Q32NB8); Phosphatidylglycerophosphatase and protein-tyrosine phosphatase 1 (PTPMT1, Q8WUK0); Cardiolipin synthase (CRLS1, Q9UJA2); Glycerol-3-phosphate acyltransferase

Genes in the diagram:
GPAM

Metabolites:
CDP-DG(19:0/19:0); Coenzyme A; Cytidine monophosphate; Cytidine triphosphate; Dihydroxyacetone phosphate; Glycerol 3-phosphate; Hydrogen Ion; Isotetradecanoyl-CoA; LysoPA(i-14:0/0:0); NAD; NADH; PG(16:0/16:0); Phosphate; Pyrophosphate; Water

References:
PMID 16678169, PMID 21173190, PMID 22409430, PMID 18238778, PMID 16460752